Terpenoid backbone biosynthesis in Coxiella burnetii (strain RSA 493 / Nine Mile phase I)
Subsystem of Path2Models BMID000000140303, a genome-scale metabolic model of Coxiella burnetii (strain RSA 493 / Nine Mile phase I). It holds 12 reactions and 17 genes.
The model assigns no subsystems; reactions are grouped by the KEGG pathway of their KEGG reaction, so a group may be only a fragment of its pathway. Arrows are two-way because the pipeline did not curate directions.

1. Acetyl-CoA:acetyl-CoA C-acetyltransferase, EC 2.3.1.16, 2.3.1.9
   CoA + acetoacetyl-CoA(4-) <=> 2 acetyl-CoA(4-)  (intracellular)
   Genes: CBU_0574 or CBU_0974

2. (R)-Mevalonate:NADP+ oxidoreductase (CoA acylating), EC 1.1.1.34
   2 H(+) + (3S)-3-hydroxy-3-methylglutaryl-CoA(5-) + 2 NADPH <=> CoA + (R)-mevalonate + 2 NADP(+)  (intracellular)
   Genes: CBU_0030 or CBU_0610 or MetaCyc_GJ7S_32_MONOMER or MetaCyc_GJ7S_608_MONOMER

3. ATP:(R)-mevalonate 5-phosphotransferase, EC 2.7.1.36
   H(+) + (R)-5-phosphonatomevalonate(3-) + ADP <=> ATP + (R)-mevalonate  (intracellular)
   Genes: CBU_0608 or CBU_0609 or MetaCyc_GJ7S_607_MONOMER

4. (R)-Mevalonate:NAD+ oxidoreductase (CoA-acetylating), EC 1.1.1.88
   2 H(+) + 2 NADH(2-) + (3S)-3-hydroxy-3-methylglutaryl-CoA(5-) <=> CoA + (R)-mevalonate + 2 NAD(+)  (intracellular)
   Genes: CBU_0030 or CBU_0610

5. Isopentenyl-diphosphate delta3-delta2-isomerase, EC 5.3.3.2
   Dimethylallyl diphosphate <=> Isopentenyl diphosphate  (intracellular)

6. ATP:(R)-5-diphosphomevalonate carboxy-lyase (adding ATP; isopentenyl-diphosphate-forming), EC 4.1.1.33
   H(+) + CO(2) + ADP + Isopentenyl diphosphate + phosphate <=> ATP + (R)-Mevalonate-5-diphosphate  (intracellular)
   Genes: mvaD or MetaCyc_GJ7S_605_MONOMER

7. ATP:(R)-5-phosphomevalonate phosphotransferase, EC 2.7.4.2
   (R)-Mevalonate-5-diphosphate + ADP <=> H(+) + ATP + (R)-5-phosphonatomevalonate(3-)  (intracellular)
   Genes: MetaCyc_GJ7S_606_MONOMER

8. GPPSYN-RXN, EC 2.5.1.1, 2.5.1.10, 2.5.1.29
   Dimethylallyl diphosphate + Isopentenyl diphosphate <=> Geranyl diphosphate + diphosphate(3-)  (intracellular)
   Genes: CBU_1255

9. Geranyl-diphosphate:isopentenyl-diphosphate geranyltrans-transferase, EC 2.5.1.1, 2.5.1.10, 2.5.1.29
   Geranyl diphosphate + Isopentenyl diphosphate <=> diphosphate(3-) + Farnesyl diphosphate  (intracellular)
   Genes: CBU_1255 or MetaCyc_GJ7S_1240_MONOMER

10. (2E,6E)-farnesyl-diphosphate:isopentenyl-diphosphate cistransferase (adding 8 isopentenyl units), EC 2.5.1.31
   Farnesyl diphosphate + 8 Isopentenyl diphosphate <=> 8 diphosphate(3-) + Undecaprenyl diphosphate  (intracellular)
   Genes: uppS or MetaCyc_GJ7S_1370_MONOMER

11. (2E,6E)-farnesyl-diphosphate:isopentenyl-diphosphate farnesyltranstransferase (adding 5 isopentenyl units), EC 2.5.1.90
   Farnesyl diphosphate + 5 Isopentenyl diphosphate <=> 5 diphosphate(3-) + all-trans-Octaprenyl diphosphate  (intracellular)
   Genes: ispB

12. 1-Deoxy-D-xylulose-5-phosphate pyruvate-lyase (carboxylating), EC 2.2.1.7
   H(+) + pyruvate + D-glyceraldehyde 3-phosphate <=> CO(2) + 1-deoxy-D-xylulose 5-phosphate(2-)  (intracellular)

Genes: CBU_0574, CBU_0974, CBU_0608, CBU_0609, MetaCyc_GJ7S_607_MONOMER, CBU_0030, CBU_0610, MetaCyc_GJ7S_32_MONOMER, MetaCyc_GJ7S_608_MONOMER, mvaD, MetaCyc_GJ7S_605_MONOMER, CBU_1255, MetaCyc_GJ7S_1240_MONOMER, uppS, MetaCyc_GJ7S_1370_MONOMER, ispB, MetaCyc_GJ7S_606_MONOMER